One subsystem of AGORA2 Campylobacter jejuni subsp jejuni LMG 23223, a genome-scale metabolic model of Campylobacter jejuni subsp jejuni LMG 23223, version 2.01: 7 reactions and 7 genes.

1. S-Alkyl-L-cysteine S-oxide alkyl-sulfenate-lyase
   S-Alkyl-L-cysteine S-oxide <-> 2-aminoacrylic acid + Alkyl sulfenate  (cytosol)
   Genes: CJE104_RS03700 or WP_002872694.1

2. thiol-containing-reductant:hydroperoxide oxidoreductase
   2 Aryl thiol + Hydroperoxide <-> H2O + alcohol + Oxidized thiol-containing reductant (R-S-S-R)  (cytosol)
   Genes: WP_002873000.1

3. 2-mercaptoethanesulfonate,acetoacetate:NADP+ oxidoreductase
   Acetoacetate + Coenzyme M + NADP+ <-> CO2 + NADPH + 2-(2-Oxopropylthio)ethanesulfonate  (cytosol)
   Genes: WP_002854220.1

4. Thiosulfate reductase (2-demethylmenaquinone), periplasmatic
   2-Demethylmenaquinol 8 [cytosol] + thiosulfate(2-) [periplasm] -> 2-Demethylmenaquinone 8 [cytosol] + Hydrogen sulfide [periplasm] + Sulfite [periplasm]

5. Thioredoxin reductase (EC 1.8.1.9)
   H+ + NADPH + Oxidized thioredoxin <-> NADP+ + Reduced thioredoxin  (cytosol)
   Genes: CJE104_RS01795 or CJE104_RS04020

6. Thiosulfate thiol sulfurtransferase
   2 Reduced glutathione + thiosulfate(2-) <-> Oxidized glutathione + Hydrogen sulfide + Sulfite  (cytosol)
   Genes: CJE104_RS01365

7. sulfite reductase (NADPH2), EC 1.8.2.2
   3 H2O + Hydrogen sulfide + 3 NADP+ <-> 5 H+ + 3 NADPH + Sulfite  (cytosol)

Genes: CJE104_RS03700, WP_002872694.1, WP_002873000.1, WP_002854220.1, CJE104_RS01795, CJE104_RS04020, CJE104_RS01365

Subsystem: Sulfur metabolism